Carbon fixation in photosynthetic organisms in Caecibacter massiliensis == Megasphaera hexanoica (metagenomic species pangenome msp_0659)
Subsystem of Gut microbiome atlas model msp_0659, a genome-scale metabolic model of Caecibacter massiliensis == Megasphaera hexanoica (metagenomic species pangenome msp_0659). It holds 3 reactions.
The model file names no subsystems; reactions are grouped by the subsystem or pathway that their identifiers have in BiGG, VMH, KEGG or MetaCyc, so a group may be only a fragment of its pathway.

reaction | equation | compartment | EC | gene rule | PMID
rxn00548: D-Fructose-6-phosphate D-erythrose-4-phosphate-lyase | Phosphate + H+ + D-fructose-6-phosphate => H2O + Acetylphosphate + D-Erythrose4-phosphate | cytosol | 4.1.2.9, 4.1.2.22 | - | -
rxn00785: D-Fructose 6-phosphate:D-glyceraldehyde-3-phosphate glycolaldehyde | D-fructose-6-phosphate + Glyceraldehyde3-phosphate <=> D-Xylulose5-phosphate + D-Erythrose4-phosphate | cytosol | 2.2.1.1 | - | -
rxn01334: Sedoheptulose 1,7-bisphosphate D-glyceraldehyde-3-phosphate-lyase | Sedoheptulose 1,7-bisphosphate <=> Glycerone-phosphate + D-Erythrose4-phosphate | cytosol | 4.1.2.13 | - | -